AGORA 1.03 Acinetobacter lwoffii WJ10621: Heme synthesis
Organism: Acinetobacter lwoffii WJ10621
9 reactions and 8 genes.

1. Ferrochelatase, Cytosol (FCLTc)
   Fe2+ + Protoporphyrin => 2 H+ + Protoheme  (cytosol)
   Genes: g.23426.CDS.1211

2. Heme O synthase (HEMEOS), EC 2.5.1.-
   Farnesyl diphosphate + H2O + Protoheme => Heme O + Diphosphate  (cytosol)
   Genes: g.23426.CDS.1439

3. glutamate-1-semialdehyde aminotransferase (G1SAT), EC 5.4.3.8
   L-Glutamate 1-semialdehyde <=> 5-Amino-4-oxopentanoate  (cytosol)
   Genes: g.23426.CDS.853

4. Porphobilinogen Synthase (PPBNGS), EC 4.2.1.24
   2 5-Amino-4-oxopentanoate => 2 H2O + H+ + Porphobilinogen  (cytosol)
   Genes: g.23426.CDS.1158

5. Hydroxymethylbilane Synthase (HMBS), EC 2.5.1.61, 4.3.1.8
   H2O + 4 Porphobilinogen => Hydroxymethylbilane + 4 Ammonium  (cytosol)
   Genes: g.23426.CDS.1297

6. Uroporphyrinogen-Iii Synthase (UPP3S), EC 4.2.1.75
   Hydroxymethylbilane => H2O + Uroporphyrinogen III  (cytosol)
   Genes: g.23426.CDS.1625

7. Uroporphyrinogen Decarboxylase (Uroporphyrinogen Iii) (UPPDC1), EC 4.1.1.37
   4 H+ + Uroporphyrinogen III => 4 CO2 + Coproporphyrinogen III  (cytosol)
   Genes: g.23426.CDS.1944

8. Coproporphyrinogen Oxidase (O2 Required) (CPPPGO), EC 1.3.3.3
   Coproporphyrinogen III + 2 H+ + O2 => 2 CO2 + 2 H2O + Protoporphyrinogen IX  (cytosol)
   Genes: g.23426.CDS.2210

9. uroporphyrinogen decarboxylase (uroporphyrinogen I) (UPPDC2b)
   UroporphyrinogenI + 4 H+ => 4 CO2 + Coproporphyrinogen I  (cytosol)
   Genes: g.23426.CDS.1944

Genes: g.23426.CDS.2210, g.23426.CDS.1211, g.23426.CDS.853, g.23426.CDS.1439, g.23426.CDS.1297, g.23426.CDS.1158, g.23426.CDS.1625, g.23426.CDS.1944